The Consensus Genome-Scale Metabolic Model of Yeast (hongzhonglu/digital_cell_course): Transport [m, mm]
Organism: Saccharomyces cerevisiae S288C
6 reactions and 3 genes.

reaction | equation | compartment | EC | gene rule | PMID
r_3957: H+ transport, mitochondrion-mitochondrial membrane | H+ [mitochondrion] <=> H+ [mitochondrial membrane] | several | - | - | -
r_3958: glycerol 3-phosphate transport, mitochondrion-mitochondrial membrane | glycerol 3-phosphate [mitochondrion] <=> glycerol 3-phosphate [mitochondrial membrane] | several | - | - | -
r_3959: CMP transport, mitochondrion-mitochondrial membrane | CMP [mitochondrion] <=> CMP [mitochondrial membrane] | several | - | RIM2 | -
r_3960: CTP transport, mitochondrion-mitochondrial membrane | CTP [mitochondrion] <=> CTP [mitochondrial membrane] | several | - | RIM2 | -
r_3961: phosphate transport, mitochondrion-mitochondrial membrane | phosphate [mitochondrion] <=> phosphate [mitochondrial membrane] | several | - | PIC2 or MIR1 | -
r_3962: diphosphate transport, mitochondrion-mitochondrial membrane | diphosphate [mitochondrion] <=> diphosphate [mitochondrial membrane] | several | - | - | -

Genes: RIM2, PIC2, MIR1